Ribosome - Campylobacter jejuni subsp. jejuni R14
KEGG pathway cjer03010
Organism: Campylobacter jejuni subsp. jejuni R14 (Prokaryotes > Bacteria > Campylobacterota > Campylobacter)
The steps and any description are KEGG's general ones. This genome's genes are matched to them by orthology.
Class: Genetic Information Processing > Translation

[Genes]
H730_r10086: 16S ribosomal RNA [K01977]
H730_r10088: 16S ribosomal RNA [K01977]
H730_r10090: 16S ribosomal RNA [K01977]
H730_r10092: 23S ribosomal RNA [K01980]
H730_r10094: 23S ribosomal RNA [K01980]
H730_r10096: 23S ribosomal RNA [K01980]
H730_r10080: 5S ribosomal RNA [K01985]
H730_r10082: 5S ribosomal RNA [K01985]
H730_r10084: 5S ribosomal RNA [K01985]
rpsA (H730_05345): 30S ribosomal protein S1 [K02945]
rpsB (H730_06850): 30S ribosomal protein S2 [K02967]
rpsC (H730_09855): 30S ribosomal protein S3 [K02982]
rpsD (H730_09285): 30S ribosomal protein S4 [K02986]
rpsE (H730_09800): 30S ribosomal protein S5 [K02988]
rpsF (H730_06320): 30S ribosomal protein S6 [K02990]
H730_03035: 30S ribosomal protein S7 [K02992]
rpsH (H730_09815): 30S ribosomal protein S8 [K02994]
rpsI (H730_08690): 30S ribosomal protein S9 [K02996]
rpsJ (H730_09890): 30S ribosomal protein S10 [K02946]
H730_09280: 30S ribosomal protein S11 [K02948]
rpsL (H730_03030): 30S ribosomal protein S12 [K02950]
rpsM (H730_09275): 30S ribosomal protein S13 [K02952]
rpsN (H730_09820): 30S ribosomal protein S14 [K02954]
rpsO (H730_05305): 30S ribosomal protein S15 [K02956]
rpsP (H730_04460): 30S ribosomal protein S16 [K02959]
rpsQ (H730_09840): 30S ribosomal protein S17 [K02961]
rpsR (H730_06330): 30S ribosomal protein S18 [K02963]
rpsS (H730_09865): 30S ribosomal protein S19 [K02965]
rpsT (H730_09370): 30S ribosomal protein S20 [K02968]
rpsU (H730_02410): 30S ribosomal protein S21 [K02970]
rplA (H730_02955): 50S ribosomal protein L1 [K02863]
rplB (H730_09870): 50S ribosomal protein L2 [K02886]
rplC (H730_09885): 50S ribosomal protein L3 [K02906]
rplD (H730_09880): 50S ribosomal protein L4 [K02926]
rplE (H730_09825): 50S ribosomal protein L5 [K02931]
rplF (H730_09810): 50S ribosomal protein L6 [K02933]
rplI (H730_04200): 50S ribosomal protein L9 [K02939]
rplJ (H730_02960): 50S ribosomal protein L10 [K02864]
rplK (H730_02950): 50S ribosomal protein L11 [K02867]
rplL (H730_02965): 50S ribosomal protein L7/L12 [K02935]
rplM (H730_08695): 50S ribosomal protein L13 [K02871]
rplN (H730_09835): 50S ribosomal protein L14 [K02874]
rplO (H730_09795): 50S ribosomal protein L15 [K02876]
rplP (H730_09850): 50S ribosomal protein L16 [K02878]
rplQ (H730_09295): 50S ribosomal protein L17 [K02879]
rplR (H730_09805): 50S ribosomal protein L18 [K02881]
rplS (H730_04480): 50S ribosomal protein L19 [K02884]
rplT (H730_01520): 50S ribosomal protein L20 [K02887]
rplU (H730_00495): 50S ribosomal protein L21 [K02888]
rplV (H730_09860): 50S ribosomal protein L22 [K02890]
rplW (H730_09875): 50S ribosomal protein L23 [K02892]
rplX (H730_09830): 50S ribosomal protein L24 [K02895]
H730_01835: 50S ribosomal protein L25/general stress protein Ctc [K02897]
rpmA (H730_00500): 50S ribosomal protein L27 [K02899]
rpmB (H730_02830): 50S ribosomal protein L28 [K02902]
H730_09845: 50S ribosomal protein L29 [K02904]
rpmE (H730_00825): 50S ribosomal protein L31 [K02909]
rpmF (H730_02200): 50S ribosomal protein L32 [K02911]
rpmG (H730_02935): 50S ribosomal protein L33 [K02913]
rpmH (H730_05690): 50S ribosomal protein L34 [K02914]
rpmI (H730_01515): 50S ribosomal protein L35 [K02916]
rpmJ (H730_09270): 50S ribosomal protein L36 [K02919]
